A KEGG organism pathway
Organism: Streptococcus mutans UA159-FR (Prokaryotes > Bacteria > Bacilli > Streptococcus)
Genes are placed on KEGG's reference pathway by orthology. The organism may not use every step.

## Reaction sequence 1
1) L-Glutamine => Carbamoyl phosphate. 2 ATP + L-Glutamine + HCO3- + H2O <=> 2 ADP + Orthophosphate + L-Glutamate + Carbamoyl phosphate (R00575, EC 6.3.5.5). Catalysed by carbamoyl-phosphate synthase large subunit: carB (SMUFR_0749); carbamoyl-phosphate synthase small subunit: carA (SMUFR_0748).
2) Carbamoyl phosphate => N-Carbamoyl-L-aspartate. Carbamoyl phosphate + L-Aspartate <=> Orthophosphate + N-Carbamoyl-L-aspartate (R01397, EC 2.1.3.2). Catalysed by aspartate carbamoyltransferase catalytic subunit: pyrB (SMUFR_0747).
3) N-Carbamoyl-L-aspartate <=> (S)-Dihydroorotate. (S)-Dihydroorotate + H2O <=> N-Carbamoyl-L-aspartate (R01993, EC 3.5.2.3). Catalysed by dihydroorotase: SMUFR_1062.
4) (S)-Dihydroorotate <=> Orotate. (S)-Dihydroorotate + Fumarate <=> Orotate + Succinate (R01867, EC 1.3.98.1). Catalysed by dihydroorotate dehydrogenase (fumarate): pyrD (SMUFR_0516). Alternatively: (S)-Dihydroorotate + NAD+ <=> Orotate + H+ + NADH (R01869, EC 1.3.1.14). Catalysed by dihydroorotate dehydrogenase electron transfer subunit: SMUFR_1072; dihydroorotate dehydrogenase (NAD+) catalytic subunit: SMUFR_1071.
5) Orotate + 5-Phospho-alpha-D-ribose 1-diphosphate <=> Orotidine 5'-phosphate. Orotidine 5'-phosphate + Diphosphate <=> Orotate + 5-Phospho-alpha-D-ribose 1-diphosphate (R01870, EC 2.4.2.10). Catalysed by orotate phosphoribosyltransferase: SMUFR_1069.
6) Orotidine 5'-phosphate => UMP. Orotidine 5'-phosphate <=> UMP + CO2 (R00965, EC 4.1.1.23). Catalysed by orotidine-5'-phosphate decarboxylase: SMUFR_1070.

## Reaction sequence 2 (genes listed for only part of it)
1) UDP => dUDP. dUDP + Thioredoxin disulfide + H2O <=> Thioredoxin + UDP (R02018, EC 1.17.4.1). Catalysed by ribonucleoside-diphosphate reductase alpha chain: nrdA (SMUFR_0582); ribonucleoside-diphosphate reductase beta chain: nrdB (SMUFR_0581).
2) dUDP <=> dUTP. Reaction R02331. No gene is listed for this step.
3) dUTP => dUMP. dUTP + H2O <=> dUMP + Diphosphate (R02100, EC 3.6.1.23). Catalysed by dUTP diphosphatase: dut (SMUFR_0273).
4) dUMP => dTMP. dUMP + 5,10-Methylenetetrahydrofolate <=> Dihydrofolate + dTMP (R02101, EC 2.1.1.45). Catalysed by thymidylate synthase: thyA (SMUFR_0822).
5) dTMP => dTDP. ATP + dTMP <=> ADP + dTDP (R02094, EC 2.7.4.9). Catalysed by dTMP kinase: SMUFR_1445.
6) dTDP <=> dTTP. Reaction R02093. No gene is listed for this step.

## Reaction sequence 3 (genes listed for only part of it)
1) UMP <=> UDP. ATP + UMP <=> ADP + UDP (R00158, EC 2.7.4.22). Catalysed by uridylate kinase: SMUFR_1412.
2) UDP <=> UTP. Reaction R00156. No gene is listed for this step.
3) UTP => CTP. ATP + UTP + Ammonia <=> ADP + Orthophosphate + CTP (R00571, EC 6.3.4.2). Catalysed by CTP synthase: pyrG (SMUFR_0079). Alternatively: ATP + UTP + L-Glutamine + H2O <=> ADP + Orthophosphate + CTP + L-Glutamate (R00573, EC 6.3.4.2). Catalysed by CTP synthase: pyrG.
4) CTP <=> CDP. Reaction R00570. No gene is listed for this step.

## Further reactions
  3-Oxopropanoate => 3-Hydroxypropanoate. 3-Hydroxypropanoate + NADP+ <=> 3-Oxopropanoate + NADPH + H+ (R09289, EC 1.1.1.-). Catalysed by 3-hydroxy acid dehydrogenase / malonic semialdehyde reductase: SMUFR_0906.
  Uracil => UMP. UMP + Diphosphate <=> Uracil + 5-Phospho-alpha-D-ribose 1-diphosphate (R00966, EC 2.4.2.9). Catalysed by uracil phosphoribosyltransferase: SMUFR_1455; pyrimidine operon attenuation protein / uracil phosphoribosyltransferase: pyrR (SMUFR_0745).
  UMP => Uridine. UMP + H2O <=> Uridine + Orthophosphate (R00963, EC 3.1.3.-). Catalysed by pyrimidine 5'-nucleotidase: SMUFR_1090.
  Uridine => UMP. ATP + Uridine <=> ADP + UMP (R00964, EC 2.7.1.48). Catalysed by uridine kinase: SMUFR_1202.
  Uridine => UMP. UTP + Uridine <=> UDP + UMP (R00967). Catalysed by uridine kinase: SMUFR_1202.
  Uridine => UMP. GTP + Uridine <=> GDP + UMP (R00968, EC 2.7.1.48). Catalysed by uridine kinase: SMUFR_1202.
  Uridine => UMP. ITP + Uridine <=> IDP + UMP (R00970). Catalysed by uridine kinase: SMUFR_1202.
  Uridine <=> Uracil. Uridine + Orthophosphate <=> Uracil + alpha-D-Ribose 1-phosphate (R01876, EC 2.4.2.2). Catalysed by pyrimidine-nucleoside phosphorylase: pdp (SMUFR_0982).
  Uridine => UMP. dGTP + Uridine <=> dGDP + UMP (R01880). Catalysed by uridine kinase: SMUFR_1202.
  Uridine => UMP. dTTP + Uridine <=> dTDP + UMP (R02097). Catalysed by uridine kinase: SMUFR_1202.
  Uridine => UMP. dCTP + Uridine <=> dCDP + UMP (R02327). Catalysed by uridine kinase: SMUFR_1202.
  Uridine => UMP. dUTP + Uridine <=> dUDP + UMP (R02332). Catalysed by uridine kinase: SMUFR_1202.
  dUMP => dUDP. ATP + dUMP <=> ADP + dUDP (R02098, EC 2.7.4.9). Catalysed by dTMP kinase: SMUFR_1445.
  dUMP => Deoxyuridine. dUMP + H2O <=> Deoxyuridine + Orthophosphate (R02102, EC 3.1.3.-). Catalysed by pyrimidine 5'-nucleotidase: SMUFR_1090.
  Deoxyuridine => dUMP. ATP + Deoxyuridine <=> ADP + dUMP (R02099, EC 2.7.1.21). Catalysed by thymidine kinase: tdk (SMUFR_0949).
  Deoxyuridine <=> Uracil. Deoxyuridine + Orthophosphate <=> Uracil + 2-Deoxy-D-ribose 1-phosphate (R02484, EC 2.4.2.2). Catalysed by pyrimidine-nucleoside phosphorylase: pdp.
  dTMP => Thymidine. dTMP + H2O <=> Thymidine + Orthophosphate (R01569, EC 3.1.3.-). Catalysed by pyrimidine 5'-nucleotidase: SMUFR_1090.
  Thymidine => dTMP. ATP + Thymidine <=> ADP + dTMP (R01567, EC 2.7.1.21). Catalysed by thymidine kinase: tdk.
  Thymidine <=> Thymine + 2-Deoxy-D-ribose 1-phosphate. Thymidine + Orthophosphate <=> Thymine + 2-Deoxy-D-ribose 1-phosphate (R01570, EC 2.4.2.2). Catalysed by pyrimidine-nucleoside phosphorylase: pdp.
  UTP => dUTP. UTP + Formate <=> dUTP + CO2 + H2O (R11635, EC 1.1.98.6). Catalysed by ribonucleoside-triphosphate reductase (formate): nrdD (SMUFR_1800).
  Cytosine <=> Cytidine. Cytidine + Orthophosphate <=> Cytosine + alpha-D-Ribose 1-phosphate (R02296, EC 2.4.2.2). Catalysed by pyrimidine-nucleoside phosphorylase: pdp.
  Cytidine => CMP. ATP + Cytidine <=> ADP + CMP (R00513, EC 2.7.1.48). Catalysed by uridine kinase: SMUFR_1202.
  CMP => Cytidine. CMP + H2O <=> Cytidine + Orthophosphate (R00511, EC 3.1.3.-). Catalysed by pyrimidine 5'-nucleotidase: SMUFR_1090.
  Cytidine => CMP. UTP + Cytidine <=> UDP + CMP (R00516). Catalysed by uridine kinase: SMUFR_1202.
  CMP <=> CDP. ATP + CMP <=> ADP + CDP (R00512, EC 2.7.4.25). Catalysed by CMP/dCMP kinase: cmk (SMUFR_0607).
  CDP => dCDP. dCDP + Thioredoxin disulfide + H2O <=> Thioredoxin + CDP (R02024, EC 1.17.4.1). Catalysed by ribonucleoside-diphosphate reductase alpha chain: nrdA; ribonucleoside-diphosphate reductase beta chain: nrdB.
  dCMP => dUMP. dCMP + H2O <=> dUMP + Ammonia (R01663, EC 3.5.4.12). Catalysed by dCMP deaminase: comEB (SMUFR_1611).
  dCMP => Deoxycytidine. dCMP + H2O <=> Deoxycytidine + Orthophosphate (R01664, EC 3.1.3.-). Catalysed by pyrimidine 5'-nucleotidase: SMUFR_1090.
  dCMP <=> dCDP. ATP + dCMP <=> ADP + dCDP (R01665, EC 2.7.4.25). Catalysed by CMP/dCMP kinase: cmk.
  Deoxycytidine => Deoxyuridine. Deoxycytidine + H2O <=> Deoxyuridine + Ammonia (R02485, EC 3.5.4.5). Catalysed by cytidine deaminase: cdd (SMUFR_0980).
  Cytidine => CMP. GTP + Cytidine <=> GDP + CMP (R00517, EC 2.7.1.48). Catalysed by uridine kinase: SMUFR_1202.
  Cytidine => CMP. dATP + Cytidine <=> dADP + CMP (R01548). Catalysed by uridine kinase: SMUFR_1202.
  Cytidine => Uridine. Cytidine + H2O <=> Uridine + Ammonia (R01878, EC 3.5.4.5). Catalysed by cytidine deaminase: cdd.
  Cytidine => CMP. dGTP + Cytidine <=> dGDP + CMP (R02091). Catalysed by uridine kinase: SMUFR_1202.
  Cytidine => CMP. dCTP + Cytidine <=> dCDP + CMP (R02371). Catalysed by uridine kinase: SMUFR_1202.
  Cytidine => CMP. dUTP + Cytidine <=> dUDP + CMP (R02372). Catalysed by uridine kinase: SMUFR_1202.
  CTP => dCTP. CTP + Formate <=> dCTP + CO2 + H2O (R11636, EC 1.1.98.6). Catalysed by ribonucleoside-triphosphate reductase (formate): nrdD.

The pathway described above: Pyrimidine metabolism - Streptococcus mutans UA159-FR
KEGG pathway smua00240
Class: Metabolism > Nucleotide metabolism
